Pathway: Valine, leucine and isoleucine degradation - Alteromonas sp. 4B03
KEGG pathway alts00280
Organism: Alteromonas sp. 4B03 (Prokaryotes > Bacteria > other Gammaproteobacteria > Alteromonas)
Projected from a reference pathway through KEGG orthologs, so not all of it need apply to this organism.
Only part of this genome's gene assignments is listed here.
Class: Metabolism > Amino acid metabolism

[Reactions]
Enzyme N6-(dihydrolipoyl)lysine => Enzyme N6-(lipoyl)lysine. Enzyme N6-(dihydrolipoyl)lysine + NAD+ <=> Enzyme N6-(lipoyl)lysine + NADH + H+ (R07618, EC 1.8.1.4). Catalysed by dihydrolipoyl dehydrogenase: lpdA (VYL94_14710).
(S)-3-Hydroxyisobutyrate <=> (S)-Methylmalonate semialdehyde. (S)-3-Hydroxyisobutyrate + NAD+ <=> (S)-Methylmalonate semialdehyde + NADH + H+ (R05066, EC 1.1.1.31). Catalysed by 3-hydroxyisobutyrate dehydrogenase: mmsB (VYL94_16360).
